One subsystem of Path2Models BMID000000142253, a genome-scale metabolic model of Listeria monocytogenes La111: 3 reactions and 1 gene.
The model assigns no subsystems; reactions are grouped by the KEGG pathway of their KEGG reaction, so a group may be only a fragment of its pathway. Arrows are two-way because the pipeline did not curate directions.

- D-argininium(1+) + a 2-oxocarboxylate ⇌ 5-guanidino-2-oxopentanoate + a D-amino acid in the intracellular. D-Arginine:2-oxoglutarate aminotransferase (EC 2.6.1.21), encoded by BN418_1908.
- D-ornithinium(1+) + a 2-oxocarboxylate ⇌ 5-amino-2-oxopentanoic acid zwitterion + a D-amino acid in the intracellular. D-Ornithine:2-oxoglutarate aminotransferase (EC 2.6.1.21), encoded by BN418_1908.
- NH4(+) + 5-amino-2-oxopentanoic acid zwitterion + hydrogen peroxide ⇌ D-ornithinium(1+) + H2O + dioxygen in the intracellular. D-Ornithine:oxygen oxidoreductase (deaminating) (EC 1.4.3.3), encoded by BN418_1908.

Subsystem: D-Arginine and D-ornithine metabolism